Fatty acid synthesis in Bacillus cereus AH187 (part 1 of 2)
Subsystem of Bacillus cereus AH187 (F4810/72) (Tharos-ux/miscoto_tp), a genome-scale metabolic model of Bacillus cereus AH187. It holds 125 reactions and 19 genes.

- proton + Malonyl-[acyl-carrier protein] + 2-methylpropionyl-ACP,isobutyryl-ACP → carbon dioxide + acyl carrier protein + 4-methyl-3-oxo-pentanoyl-ACP in the cytosol. 2-methylpropionyl-ACPmalonyl-[acyl-carrier-protein] C-acyltransferase (decarboxylating) (EC 2.3.1.41), encoded by (6666666.58844.peg.1531 or 6666666.58844.peg.2128) and 6666666.58844.peg.1532.
- proton + Nicotinamide adenine dinucleotide phosphate - reduced + 4-methyl-3-oxo-pentanoyl-ACP ⇌ Nicotinamide adenine dinucleotide phosphate + 4-methyl-3-hydroxy-pentanoyl-ACP in the cytosol. 4-methyl-3-oxo-pentanoyl-ACPNADP+ oxidoreductase (EC 1.1.1.100), encoded by 6666666.58844.peg.3750 or 6666666.58844.peg.3007 or 6666666.58844.peg.2244 or 6666666.58844.peg.4065 or 6666666.58844.peg.4907 or 6666666.58844.peg.2898 or 6666666.58844.peg.4306 or 6666666.58844.peg.4001 or 6666666.58844.peg.3419.
- 4-methyl-3-hydroxy-pentanoyl-ACP → Water + 4-methyl-trans-pent-2-enoyl-ACP in the cytosol. 4-methyl-3-hydroxy-pentanoyl-ACP hydro-lyase (EC 4.2.1.59), encoded by 6666666.58844.peg.5579 or 6666666.58844.peg.3129.
- Nicotinamide adenine dinucleotide - reduced + proton + 4-methyl-trans-pent-2-enoyl-ACP → Nicotinamide adenine dinucleotide + 4-methyl-pentanoyl-ACP in the cytosol. 4-methyl-trans-pent-2-enoyl-ACPNAD+ oxidoreductase (A-specific) (EC 1.3.1.9), encoded by 6666666.58844.peg.1577.
- proton + Malonyl-[acyl-carrier protein] + 4-methyl-pentanoyl-ACP → carbon dioxide + acyl carrier protein + 6-methyl-3-oxo-heptanoyl-ACP in the cytosol. 4-methyl-pentanoyl-ACPmalonyl-[acyl-carrier-protein] C-acyltransferase (decarboxylating) (EC 2.3.1.41), encoded by (6666666.58844.peg.1531 or 6666666.58844.peg.2128) and 6666666.58844.peg.1532.
- proton + Nicotinamide adenine dinucleotide phosphate - reduced + 6-methyl-3-oxo-heptanoyl-ACP ⇌ Nicotinamide adenine dinucleotide phosphate + 6-methyl-3-hydroxy-heptanoyl-ACP in the cytosol. 6-methyl-3-oxo-heptanoyl-ACPNADP+ oxidoreductase (EC 1.1.1.100), encoded by 6666666.58844.peg.3750 or 6666666.58844.peg.3007 or 6666666.58844.peg.2244 or 6666666.58844.peg.4065 or 6666666.58844.peg.4907 or 6666666.58844.peg.2898 or 6666666.58844.peg.4306 or 6666666.58844.peg.4001 or 6666666.58844.peg.3419.
- 6-methyl-3-hydroxy-heptanoyl-ACP → Water + 6-methyl-trans-hept-2-enoyl-ACP in the cytosol. 6-methyl-3-hydroxy-heptanoyl-ACP hydro-lyase (EC 4.2.1.59), encoded by 6666666.58844.peg.5579 or 6666666.58844.peg.3129.
- Nicotinamide adenine dinucleotide - reduced + proton + 6-methyl-trans-hept-2-enoyl-ACP → Nicotinamide adenine dinucleotide + 6-methyl-heptanoyl-ACP in the cytosol. 6-methyl-trans-hept-2-enoyl-ACPNAD+ oxidoreductase (A-specific) (EC 1.3.1.9), encoded by 6666666.58844.peg.1577.
- proton + Malonyl-[acyl-carrier protein] + 6-methyl-heptanoyl-ACP → carbon dioxide + acyl carrier protein + 8-methyl-3-oxo-nonanoyl-ACP in the cytosol. 6-methyl-heptanoyl-ACPmalonyl-[acyl-carrier-protein] C-acyltransferase (decarboxylating) (EC 2.3.1.41), encoded by (6666666.58844.peg.1531 or 6666666.58844.peg.2128) and 6666666.58844.peg.1532.
- proton + Nicotinamide adenine dinucleotide phosphate - reduced + 8-methyl-3-oxo-nonanoyl-ACP ⇌ Nicotinamide adenine dinucleotide phosphate + 8-methyl-3-hydroxy-nonanoyl-ACP in the cytosol. 8-methyl-3-oxo-nonanoyl-ACPNADP+ oxidoreductase (EC 1.1.1.100), encoded by 6666666.58844.peg.3750 or 6666666.58844.peg.3007 or 6666666.58844.peg.2244 or 6666666.58844.peg.4065 or 6666666.58844.peg.4907 or 6666666.58844.peg.2898 or 6666666.58844.peg.4306 or 6666666.58844.peg.4001 or 6666666.58844.peg.3419.
- 8-methyl-3-hydroxy-nonanoyl-ACP → Water + 8-methyl-trans-non-2-enoyl-ACP in the cytosol. 8-methyl-3-hydroxy-nonanoyl-ACP hydro-lyase (EC 4.2.1.59), encoded by 6666666.58844.peg.5579 or 6666666.58844.peg.3129.
- Nicotinamide adenine dinucleotide - reduced + proton + 8-methyl-trans-non-2-enoyl-ACP → Nicotinamide adenine dinucleotide + 8-methyl-nonanoyl-ACP in the cytosol. 8-methyl-trans-non-2-enoyl-ACPNAD+ oxidoreductase (A-specific) (EC 1.3.1.9), encoded by 6666666.58844.peg.1577.
- proton + Malonyl-[acyl-carrier protein] + 8-methyl-nonanoyl-ACP → carbon dioxide + acyl carrier protein + 10-methyl-3-oxo-undecanoyl-ACP in the cytosol. 8-methyl-nonanoyl-ACPmalonyl-[acyl-carrier-protein] C-acyltransferase (decarboxylating) (EC 2.3.1.41), encoded by (6666666.58844.peg.1531 or 6666666.58844.peg.2128) and 6666666.58844.peg.1532.
- proton + Nicotinamide adenine dinucleotide phosphate - reduced + 10-methyl-3-oxo-undecanoyl-ACP ⇌ Nicotinamide adenine dinucleotide phosphate + 10-methyl-3-hydroxy-undecanoyl-ACP in the cytosol. 10-methyl-3-oxo-undecanoyl-ACPNADP+ oxidoreductase (EC 1.1.1.100), encoded by 6666666.58844.peg.3750 or 6666666.58844.peg.3007 or 6666666.58844.peg.2244 or 6666666.58844.peg.4065 or 6666666.58844.peg.4907 or 6666666.58844.peg.2898 or 6666666.58844.peg.4306 or 6666666.58844.peg.4001 or 6666666.58844.peg.3419.
- 10-methyl-3-hydroxy-undecanoyl-ACP → Water + 10-methyl-trans-undec-2-enoyl-ACP in the cytosol. 10-methyl-3-hydroxy-undecanoyl-ACP hydro-lyase (EC 4.2.1.59), encoded by 6666666.58844.peg.5579 or 6666666.58844.peg.3129.
- Nicotinamide adenine dinucleotide - reduced + proton + 10-methyl-trans-undec-2-enoyl-ACP → Nicotinamide adenine dinucleotide + 10-methyl-undecanoyl-ACP in the cytosol. 10-methyl-trans-undec-2-enoyl-ACPNAD+ oxidoreductase (A-specific) (EC 1.3.1.9), encoded by 6666666.58844.peg.1577.
- proton + Malonyl-[acyl-carrier protein] + 10-methyl-undecanoyl-ACP → carbon dioxide + acyl carrier protein + 12-methyl-3-oxo-tridecanoyl-ACP in the cytosol. 10-methyl-undecanoyl-ACPmalonyl-[acyl-carrier-protein] C-acyltransferase (decarboxylating) (EC 2.3.1.41), encoded by (6666666.58844.peg.1531 or 6666666.58844.peg.2128) and 6666666.58844.peg.1532.
- proton + Nicotinamide adenine dinucleotide phosphate - reduced + 12-methyl-3-oxo-tridecanoyl-ACP ⇌ Nicotinamide adenine dinucleotide phosphate + 12-methyl-3-hydroxy-tridecanoyl-ACP in the cytosol. 12-methyl-3-oxo-tridecanoyl-ACPNADP+ oxidoreductase (EC 1.1.1.100), encoded by 6666666.58844.peg.3750 or 6666666.58844.peg.3007 or 6666666.58844.peg.2244 or 6666666.58844.peg.4065 or 6666666.58844.peg.4907 or 6666666.58844.peg.2898 or 6666666.58844.peg.4306 or 6666666.58844.peg.4001 or 6666666.58844.peg.3419.
- 12-methyl-3-hydroxy-tridecanoyl-ACP → Water + 12-methyl-trans-tridec-2-enoyl-ACP in the cytosol. 12-methyl-3-hydroxy-tridecanoyl-ACP hydro-lyase (EC 4.2.1.59), encoded by 6666666.58844.peg.5579 or 6666666.58844.peg.3129.
- Nicotinamide adenine dinucleotide - reduced + proton + 12-methyl-trans-tridec-2-enoyl-ACP → Nicotinamide adenine dinucleotide + 12-methyl-tridecanoyl-ACP in the cytosol. 12-methyl-trans-tridec-2-enoyl-ACPNAD+ oxidoreductase (A-specific) (EC 1.3.1.9), encoded by 6666666.58844.peg.1577.
- proton + Malonyl-[acyl-carrier protein] + 12-methyl-tridecanoyl-ACP → carbon dioxide + acyl carrier protein + 14-methyl-3-oxo-pentadecanoyl-ACP in the cytosol. 12-methyl-tridecanoyl-ACPmalonyl-[acyl-carrier-protein] C-acyltransferase (decarboxylating) (EC 2.3.1.41), encoded by (6666666.58844.peg.1531 or 6666666.58844.peg.2128) and 6666666.58844.peg.1532.
- proton + Nicotinamide adenine dinucleotide phosphate - reduced + 14-methyl-3-oxo-pentadecanoyl-ACP ⇌ Nicotinamide adenine dinucleotide phosphate + 14-methyl-3-hydroxy-pentadecanoyl-ACP in the cytosol. 14-methyl-3-oxo-pentadecanoyl-ACPNADP+ oxidoreductase (EC 1.1.1.100), encoded by 6666666.58844.peg.3750 or 6666666.58844.peg.3007 or 6666666.58844.peg.2244 or 6666666.58844.peg.4065 or 6666666.58844.peg.4907 or 6666666.58844.peg.2898 or 6666666.58844.peg.4306 or 6666666.58844.peg.4001 or 6666666.58844.peg.3419.
- 14-methyl-3-hydroxy-pentadecanoyl-ACP → Water + 14-methyl-trans-pentadec-2-enoyl-ACP in the cytosol. 14-methyl-3-hydroxy-pentadecanoyl-ACP hydro-lyase (EC 4.2.1.59), encoded by 6666666.58844.peg.5579 or 6666666.58844.peg.3129.
- Nicotinamide adenine dinucleotide - reduced + proton + 14-methyl-trans-pentadec-2-enoyl-ACP → Nicotinamide adenine dinucleotide + 14-methyl-pentadecanoyl-ACP in the cytosol. 14-methyl-trans-pentadec-2-enoyl-ACPNAD+ oxidoreductase (A-specific) (EC 1.3.1.9), encoded by 6666666.58844.peg.1577.
- acyl carrier protein + ATP + laurate → Dodecanoyl-ACP (n-C12:0ACP) + AMP + Diphosphate in the cytosol. acyl-[acyl-carrier-protein] synthetase  (n-C12:0) (EC 6.2.1.20), no gene assigned.
- proton + Malonyl-[acyl-carrier protein] + Dodecanoyl-ACP (n-C12:0ACP) → carbon dioxide + acyl carrier protein + 3-Oxotetradecanoyl-[acyl-carrier protein] in the cytosol. 3-oxoacyl-[acyl-carrier-protein] synthase (n-C14:0) (EC 2.3.1.41), encoded by (6666666.58844.peg.1531 or 6666666.58844.peg.2128) and 6666666.58844.peg.1532.
- proton + Nicotinamide adenine dinucleotide phosphate - reduced + 3-Oxotetradecanoyl-[acyl-carrier protein] ⇌ Nicotinamide adenine dinucleotide phosphate + (R)-3-Hydroxytetradecanoyl-[acyl-carrier protein] in the cytosol. 3-oxoacyl-[acyl-carrier-protein] reductase (n-C14:0) (EC 1.1.1.100), encoded by 6666666.58844.peg.3750 or 6666666.58844.peg.3007 or 6666666.58844.peg.2244 or 6666666.58844.peg.4065 or 6666666.58844.peg.4907 or 6666666.58844.peg.2898 or 6666666.58844.peg.4306 or 6666666.58844.peg.4001 or 6666666.58844.peg.3419.
- (R)-3-Hydroxytetradecanoyl-[acyl-carrier protein] → Water + trans-Tetradec-2-enoyl-[acyl-carrier protein] in the cytosol. 3-hydroxyacyl-[acyl-carrier-protein] dehydratase (n-C14:0) (EC 4.2.1.59), encoded by 6666666.58844.peg.5579 or 6666666.58844.peg.3129.
- Nicotinamide adenine dinucleotide - reduced + proton + trans-Tetradec-2-enoyl-[acyl-carrier protein] → Nicotinamide adenine dinucleotide + Myristoyl-ACP (n-C14:0ACP) in the cytosol. enoyl-[acyl-carrier-protein] reductase (NADH) (n-C14:0) (EC 1.3.1.9), encoded by 6666666.58844.peg.1577.
- proton + Malonyl-[acyl-carrier protein] + Myristoyl-ACP (n-C14:0ACP) → carbon dioxide + acyl carrier protein + 3-Oxohexadecanoyl-[acyl-carrier protein] in the cytosol. 3-oxoacyl-[acyl-carrier-protein] synthase (n-C16:0) (EC 2.3.1.41), encoded by (6666666.58844.peg.1531 or 6666666.58844.peg.2128) and 6666666.58844.peg.1532.
- proton + Nicotinamide adenine dinucleotide phosphate - reduced + 3-Oxohexadecanoyl-[acyl-carrier protein] ⇌ Nicotinamide adenine dinucleotide phosphate + R-3-hydroxypalmitoyl-[acyl-carrier protein] in the cytosol. 3-oxoacyl-[acyl-carrier-protein] reductase (n-C16:0) (EC 1.1.1.100), encoded by 6666666.58844.peg.3750 or 6666666.58844.peg.3007 or 6666666.58844.peg.2244 or 6666666.58844.peg.4065 or 6666666.58844.peg.4907 or 6666666.58844.peg.2898 or 6666666.58844.peg.4306 or 6666666.58844.peg.4001 or 6666666.58844.peg.3419.
- R-3-hydroxypalmitoyl-[acyl-carrier protein] → Water + trans-Hexadec-2-enoyl-[acyl-carrier protein] in the cytosol. 3-hydroxyacyl-[acyl-carrier-protein] dehydratase (n-C16:0) (EC 4.2.1.59), encoded by 6666666.58844.peg.5579 or 6666666.58844.peg.3129.
- Nicotinamide adenine dinucleotide - reduced + proton + trans-Hexadec-2-enoyl-[acyl-carrier protein] → Nicotinamide adenine dinucleotide + Palmitoyl-ACP (n-C16:0ACP) in the cytosol. enoyl-[acyl-carrier-protein] reductase (NADH) (n-C16:0) (EC 1.3.1.9), encoded by 6666666.58844.peg.1577.
- proton + Malonyl-[acyl-carrier protein] + Palmitoyl-ACP (n-C16:0ACP) → carbon dioxide + acyl carrier protein + 3-Oxooctadecanoyl-[acyl-carrier protein] in the cytosol. 3-oxoacyl-[acyl-carrier-protein] synthase (n-C18:0) (EC 2.3.1.41), encoded by (6666666.58844.peg.1531 or 6666666.58844.peg.2128) and 6666666.58844.peg.1532.
- proton + Nicotinamide adenine dinucleotide phosphate - reduced + 3-Oxooctadecanoyl-[acyl-carrier protein] ⇌ Nicotinamide adenine dinucleotide phosphate + (R)-3-Hydroxyoctadecanoyl-[acyl-carrier protein] in the cytosol. 3-oxoacyl-[acyl-carrier-protein] reductase (n-C18:0) (EC 1.1.1.100), encoded by 6666666.58844.peg.3750 or 6666666.58844.peg.3007 or 6666666.58844.peg.2244 or 6666666.58844.peg.4065 or 6666666.58844.peg.4907 or 6666666.58844.peg.2898 or 6666666.58844.peg.4306 or 6666666.58844.peg.4001 or 6666666.58844.peg.3419.
- (R)-3-Hydroxyoctadecanoyl-[acyl-carrier protein] → Water + trans-octadec-2-enoyl-[acyl-carrier protein] in the cytosol. 3-hydroxyacyl-[acyl-carrier-protein] dehydratase (n-C18:0) (EC 4.2.1.59), encoded by 6666666.58844.peg.5579 or 6666666.58844.peg.3129.
- Nicotinamide adenine dinucleotide - reduced + proton + trans-octadec-2-enoyl-[acyl-carrier protein] → Nicotinamide adenine dinucleotide + Octadecanoyl-ACP (n-C18:0ACP) in the cytosol. enoyl-[acyl-carrier-protein] reductase (NADH) (n-C18:0) (EC 1.3.1.9), encoded by 6666666.58844.peg.1577.
- 2 proton + Nicotinamide adenine dinucleotide phosphate - reduced + Malonyl-[acyl-carrier protein] + Myristoyl-ACP (n-C14:0ACP) → carbon dioxide + Nicotinamide adenine dinucleotide phosphate + acyl carrier protein + R-3-hydroxypalmitoyl-[acyl-carrier protein] in the cytosol. 3-hydroxy-palmetoyl-ACP synthesis (EC 2.3.1.41), no gene assigned.
- proton + Malonyl-[acyl-carrier protein] + 3-methylbutanoyl-ACP,isovaleryl-ACP → carbon dioxide + acyl carrier protein + 5-methyl-3-oxo-hexanoyl-ACP in the cytosol. 3-methylbutanoyl-ACPmalonyl-[acyl-carrier-protein] C-acyltransferase (decarboxylating) (EC 2.3.1.41), encoded by (6666666.58844.peg.1531 or 6666666.58844.peg.2128) and 6666666.58844.peg.1532.
- proton + Nicotinamide adenine dinucleotide phosphate - reduced + 5-methyl-3-oxo-hexanoyl-ACP ⇌ Nicotinamide adenine dinucleotide phosphate + 5-methyl-3-hydroxy-hexanoyl-ACP in the cytosol. 5-methyl-3-oxo-hexanoyl-ACPNADP+ oxidoreductase (EC 1.1.1.100), encoded by 6666666.58844.peg.3750 or 6666666.58844.peg.3007 or 6666666.58844.peg.2244 or 6666666.58844.peg.4065 or 6666666.58844.peg.4907 or 6666666.58844.peg.2898 or 6666666.58844.peg.4306 or 6666666.58844.peg.4001 or 6666666.58844.peg.3419.
- 5-methyl-3-hydroxy-hexanoyl-ACP → Water + 5-methyl-trans-hex-2-enoyl-ACP in the cytosol. 5-methyl-3-hydroxy-hexanoyl-ACP hydro-lyase (EC 4.2.1.59), encoded by 6666666.58844.peg.5579 or 6666666.58844.peg.3129.
- Nicotinamide adenine dinucleotide - reduced + proton + 5-methyl-trans-hex-2-enoyl-ACP → Nicotinamide adenine dinucleotide + 5-methyl-hexanoyl-ACP in the cytosol. 5-methyl-trans-hex-2-enoyl-ACPNAD+ oxidoreductase (A-specific) (EC 1.3.1.9), encoded by 6666666.58844.peg.1577.
- proton + Malonyl-[acyl-carrier protein] + 5-methyl-hexanoyl-ACP → carbon dioxide + acyl carrier protein + 7-methyl-3-oxo-octanoyl-ACP in the cytosol. 5-methyl-hexanoyl-ACPmalonyl-[acyl-carrier-protein] C-acyltransferase (decarboxylating) (EC 2.3.1.41), encoded by (6666666.58844.peg.1531 or 6666666.58844.peg.2128) and 6666666.58844.peg.1532.
- proton + Nicotinamide adenine dinucleotide phosphate - reduced + 7-methyl-3-oxo-octanoyl-ACP ⇌ Nicotinamide adenine dinucleotide phosphate + 7-methyl-3-hydroxy-octanoyl-ACP in the cytosol. 7-methyl-3-oxo-octanoyl-ACPNADP+ oxidoreductase (EC 1.1.1.100), encoded by 6666666.58844.peg.3750 or 6666666.58844.peg.3007 or 6666666.58844.peg.2244 or 6666666.58844.peg.4065 or 6666666.58844.peg.4907 or 6666666.58844.peg.2898 or 6666666.58844.peg.4306 or 6666666.58844.peg.4001 or 6666666.58844.peg.3419.
- 7-methyl-3-hydroxy-octanoyl-ACP → Water + 7-methyl-trans-oct-2-enoyl-ACP in the cytosol. 7-methyl-3-hydroxy-octanoyl-ACP hydro-lyase (EC 4.2.1.59), encoded by 6666666.58844.peg.5579 or 6666666.58844.peg.3129.
- Nicotinamide adenine dinucleotide - reduced + proton + 7-methyl-trans-oct-2-enoyl-ACP → Nicotinamide adenine dinucleotide + 7-methyl-octanoyl-ACP in the cytosol. 7-methyl-trans-oct-2-enoyl-ACPNAD+ oxidoreductase (A-specific) (EC 1.3.1.9), encoded by 6666666.58844.peg.1577.
- proton + Malonyl-[acyl-carrier protein] + 7-methyl-octanoyl-ACP → carbon dioxide + acyl carrier protein + 9-methyl-3-oxo-decanoyl-ACP in the cytosol. 7-methyl-octanoyl-ACPmalonyl-[acyl-carrier-protein] C-acyltransferase (decarboxylating) (EC 2.3.1.41), encoded by (6666666.58844.peg.1531 or 6666666.58844.peg.2128) and 6666666.58844.peg.1532.
- proton + Nicotinamide adenine dinucleotide phosphate - reduced + 9-methyl-3-oxo-decanoyl-ACP ⇌ Nicotinamide adenine dinucleotide phosphate + 9-methyl-3-hydroxy-decanoyl-ACP in the cytosol. 9-methyl-3-oxo-decanoyl-ACPNADP+ oxidoreductase (EC 1.1.1.100), encoded by 6666666.58844.peg.3750 or 6666666.58844.peg.3007 or 6666666.58844.peg.2244 or 6666666.58844.peg.4065 or 6666666.58844.peg.4907 or 6666666.58844.peg.2898 or 6666666.58844.peg.4306 or 6666666.58844.peg.4001 or 6666666.58844.peg.3419.
- 9-methyl-3-hydroxy-decanoyl-ACP → Water + 9-methyl-trans-dec-2-enoyl-ACP in the cytosol. 9-methyl-3-hydroxy-decanoyl-ACP hydro-lyase (EC 4.2.1.59), encoded by 6666666.58844.peg.5579 or 6666666.58844.peg.3129.
- Nicotinamide adenine dinucleotide - reduced + proton + 9-methyl-trans-dec-2-enoyl-ACP → Nicotinamide adenine dinucleotide + 9-methyl-decanoyl-ACP in the cytosol. 9-methyl-trans-dec-2-enoyl-ACPNAD+ oxidoreductase (A-specific) (EC 1.3.1.9), encoded by 6666666.58844.peg.1577.
- proton + Malonyl-[acyl-carrier protein] + 9-methyl-decanoyl-ACP → carbon dioxide + acyl carrier protein + 11-methyl-3-oxo-dodecanoyl-ACP in the cytosol. 9-methyl-decanoyl-ACPmalonyl-[acyl-carrier-protein] C-acyltransferase (decarboxylating) (EC 2.3.1.41), encoded by (6666666.58844.peg.1531 or 6666666.58844.peg.2128) and 6666666.58844.peg.1532.
- proton + Nicotinamide adenine dinucleotide phosphate - reduced + 11-methyl-3-oxo-dodecanoyl-ACP ⇌ Nicotinamide adenine dinucleotide phosphate + 11-methyl-3-hydroxy-dodecanoyl-ACP in the cytosol. 11-methyl-3-oxo-dodecanoyl-ACPNADP+ oxidoreductase (EC 1.1.1.100), encoded by 6666666.58844.peg.3750 or 6666666.58844.peg.3007 or 6666666.58844.peg.2244 or 6666666.58844.peg.4065 or 6666666.58844.peg.4907 or 6666666.58844.peg.2898 or 6666666.58844.peg.4306 or 6666666.58844.peg.4001 or 6666666.58844.peg.3419.
- 11-methyl-3-hydroxy-dodecanoyl-ACP → Water + 11-methyl-trans-dodec-2-enoyl-ACP in the cytosol. 11-methyl-3-hydroxy-dodecanoyl-ACP hydro-lyase (EC 4.2.1.59), encoded by 6666666.58844.peg.5579 or 6666666.58844.peg.3129.
- Nicotinamide adenine dinucleotide - reduced + proton + 11-methyl-trans-dodec-2-enoyl-ACP → Nicotinamide adenine dinucleotide + 11-methyl-dodecanoyl-ACP in the cytosol. 11-methyl-trans-dodec-2-enoyl-ACPNAD+ oxidoreductase (A-specific) (EC 1.3.1.9), encoded by 6666666.58844.peg.1577.
- proton + Malonyl-[acyl-carrier protein] + 11-methyl-dodecanoyl-ACP → carbon dioxide + acyl carrier protein + 13-methyl-3-oxo-tetra-decanoyl-ACP in the cytosol. 11-methyl-dodecanoyl-ACPmalonyl-[acyl-carrier-protein] C-acyltransferase (decarboxylating) (EC 2.3.1.41), encoded by (6666666.58844.peg.1531 or 6666666.58844.peg.2128) and 6666666.58844.peg.1532.
- proton + Nicotinamide adenine dinucleotide phosphate - reduced + 13-methyl-3-oxo-tetra-decanoyl-ACP ⇌ Nicotinamide adenine dinucleotide phosphate + 13-methyl-3-hydroxy-tetra-decanoyl-ACP in the cytosol. 13-methyl-3-oxo-tetra-decanoyl-ACPNADP+ oxidoreductase (EC 1.1.1.100), encoded by 6666666.58844.peg.3750 or 6666666.58844.peg.3007 or 6666666.58844.peg.2244 or 6666666.58844.peg.4065 or 6666666.58844.peg.4907 or 6666666.58844.peg.2898 or 6666666.58844.peg.4306 or 6666666.58844.peg.4001 or 6666666.58844.peg.3419.
- 13-methyl-3-hydroxy-tetra-decanoyl-ACP → Water + 13-methyl-trans-tetra-dec-2-enoyl-ACP in the cytosol. 13-methyl-3-hydroxy-tetra-decanoyl-ACP hydro-lyase (EC 4.2.1.59), encoded by 6666666.58844.peg.5579 or 6666666.58844.peg.3129.
- Nicotinamide adenine dinucleotide - reduced + proton + 13-methyl-trans-tetra-dec-2-enoyl-ACP → Nicotinamide adenine dinucleotide + 13-methyl-tetra-decanoyl-ACP in the cytosol. 13-methyl-trans-tetra-dec-2-enoyl-ACPNAD+ oxidoreductase (A-specific) (EC 1.3.1.9), encoded by 6666666.58844.peg.1577.
- proton + Malonyl-[acyl-carrier protein] + 13-methyl-tetra-decanoyl-ACP → carbon dioxide + acyl carrier protein + 15-methyl-3-oxo-hexa-decanoyl-ACP in the cytosol. 13-methyl-tetra-decanoyl-ACPmalonyl-[acyl-carrier-protein] C-acyltransferase (decarboxylating) (EC 2.3.1.41), encoded by (6666666.58844.peg.1531 or 6666666.58844.peg.2128) and 6666666.58844.peg.1532.
- proton + Nicotinamide adenine dinucleotide phosphate - reduced + 15-methyl-3-oxo-hexa-decanoyl-ACP ⇌ Nicotinamide adenine dinucleotide phosphate + 15-methyl-3-hydroxy-hexa-decanoyl-ACP in the cytosol. 15-methyl-3-oxo-hexa-decanoyl-ACPNADP+ oxidoreductase (EC 1.1.1.100), encoded by 6666666.58844.peg.3750 or 6666666.58844.peg.3007 or 6666666.58844.peg.2244 or 6666666.58844.peg.4065 or 6666666.58844.peg.4907 or 6666666.58844.peg.2898 or 6666666.58844.peg.4306 or 6666666.58844.peg.4001 or 6666666.58844.peg.3419.